Citrate cycle (TCA cycle) in Neisseria meningitidis FAM18
Subsystem of 272831.7 (emmamglass/PATHGENN), a genome-scale metabolic model of Neisseria meningitidis FAM18. It holds 11 reactions and 17 genes.
The model file names no subsystems; reactions are grouped by the subsystem or pathway that their identifiers have in BiGG, VMH, KEGG or MetaCyc, so a group may be only a fragment of its pathway.
Identifiers like nmc:NMC0936 are KEGG genes, often of other species, which seem to stand in for this genome's matching genes.

reaction | equation | compartment | EC | gene rule | PMID
Succinate Thiokinase | Succinate + ATP + CoA <-> Succinyl-CoA + ADP + Phosphate | cytosol | 6.2.1.5 | nmc:NMC0936 or nmc:NMC0935 | -
2-oxoacid dehydrogenase family protein | Succinyl-CoA + Dihydrolipoamide-E <-> S-Succinyldihydrolipoamide-E + CoA | cytosol | 2.3.1.61 | nmc:NMC0932 | -
2-oxoglutarate dehydrogenase E1 component, putative / oxoglutarate decarboxylase, putative / alpha-ketoglutaric dehydrogenase, putative | Enzyme N6-(lipoyl)lysine + 3-Carboxy-1-hydroxypropyl-ThPP <-> S-Succinyldihydrolipoamide-E + TPP | cytosol | 1.2.4.2 | nmc:NMC0931 | -
2-Oxoglutarate Dehydrogenase E1 Component, Putative / Oxoglutarate Decarboxylase, Putative / Alpha-Ketoglutaric Dehydrogenase, Putative | 2-Oxoglutarate + TPP + H+ -> 3-Carboxy-1-hydroxypropyl-ThPP + CO2 | cytosol | 1.2.4.2 | nmc:NMC0931 | -
Fumarate Hydratase | L-Malate <-> H2O + Fumarate | cytosol | 4.2.1.2 | nmp:NMBB_1096 or nmc:NMC1534 or ccv:CCV52592_0433 | -
Complex_II | Succinate + Q <-> QH2 + Fumarate | cytosol | 1.3.5.1 | nmd:NMBG2136_0922 or lhk:LHK_02418 or nmh:NMBH4476_1223 or nme:NMB0948 or nme:NMB0951 | -
Citrate Synthase | H2O + Acetyl-CoA + Oxaloacetate -> CoA + H+ + Citrate | cytosol | 2.3.3.1, 2.3.3.16, 2.3.3.3 | nme:NMB0954 or vtu:IX91_24070 | -
Aconitate Hydratase | Citrate <-> H2O + cis-Aconitate | cytosol | 4.2.1.3, 4.2.1.4 | dex:HWD60_11570 or nmc:NMC1492 | -
Aconitate Hydratase, Cytoplasmic, Putative / Citrate Hydro-Lyase/Aconitase, Putative | cis-Aconitate + H2O <-> Isocitrate | cytosol | 4.2.1.3 | dex:HWD60_11570 or nmc:NMC1492 | -
Isocitrate:Nadp+ Oxidoreductase | NADP + Isocitrate <-> NADPH + H+ + Oxalosuccinate | cytosol | 1.1.1.42 | nmc:NMC0897 | -
IDH (ambiguous) | Oxalosuccinate + H+ -> CO2 + 2-Oxoglutarate | cytosol | 1.1.1.42, 4.1.1.- | nmc:NMC0897 | -